Path2Models BMID000000140842: Aminobenzoate degradation
Organism: Haemophilus influenzae (strain ATCC 51907 / DSM 11121 / KW20 / Rd)
2 reactions and 3 genes.
The model assigns no subsystems; reactions are grouped by the KEGG pathway of their KEGG reaction, so a group may be only a fragment of its pathway. Arrows are two-way because the pipeline did not curate directions.

reaction | equation | compartment | EC | gene rule | PMID
4-Nitrophenyl phosphate phosphohydrolase | H2O + 4-nitrophenyl phosphate <=> H(+) + 4-nitrophenolate + phosphate | intracellular | 3.1.3.1, 3.1.3.2, 3.1.3.41 | HI0495m | -
3-hydroxy-5-oxohexanoyl-CoA:acetate CoA-transferase | acetate + 3-hydroxy-5- oxohexanoyl-CoA <=> acetyl-CoA(4-) + 3-hydroxy-5-oxohexanoate | intracellular | 2.8.3.-, 2.8.3.8 | HI0773 or HI0774 | -